A KEGG organism pathway
Organism: Listeria monocytogenes NE dc2014 (Prokaryotes > Bacteria > Bacilli > Listeria)
The steps and any description are KEGG's general ones. This genome's genes are matched to them by orthology.

Reactions
* 3-Oxopropanoate => Acetyl-CoA. 3-Oxopropanoate + CoA + NAD+ <=> Acetyl-CoA + CO2 + NADH + H+ (R00705, EC 1.2.1.18, 1.2.1.27). Catalysed by malonate-semialdehyde dehydrogenase (acetylating) / methylmalonate-semialdehyde dehydrogenase: CQ02_02055.
* 3-Oxopropanoate => Acetyl-CoA. 3-Oxopropanoate + CoA + NADP+ <=> Acetyl-CoA + CO2 + NADPH + H+ (R00706, EC 1.2.1.18). Catalysed by malonate-semialdehyde dehydrogenase (acetylating) / methylmalonate-semialdehyde dehydrogenase: CQ02_02055.
* Oxaloacetate + Propanoyl-CoA <=> 2-Methylcitrate. 2-Methylcitrate + CoA <=> Propanoyl-CoA + Oxaloacetate + H2O (R00931, EC 2.3.3.5). Catalysed by 2-methylcitrate synthase: CQ02_08035.
* (Z)-But-2-ene-1,2,3-tricarboxylate <=> (2S,3R)-3-Hydroxybutane-1,2,3-tricarboxylate. (2S,3R)-3-Hydroxybutane-1,2,3-tricarboxylate <=> (Z)-But-2-ene-1,2,3-tricarboxylate + H2O (R04425, EC 4.2.1.99). Catalysed by aconitate hydratase A / 2-methylisocitrate dehydratase: CQ02_08400.
* Propanoyl-CoA <=> Propionyladenylate. Propionyladenylate + CoA <=> AMP + Propanoyl-CoA (R00926, EC 6.2.1.1). Catalysed by acetyl-CoA synthetase: CQ02_13885.
* Propionyladenylate <=> Propanoate. ATP + Propanoate <=> Diphosphate + Propionyladenylate (R01354, EC 6.2.1.1). Catalysed by acetyl-CoA synthetase: CQ02_13885.
* Propanoyl phosphate <=> Propanoyl-CoA. Propanoyl-CoA + Orthophosphate <=> Propanoyl phosphate + CoA (R00921, EC 2.3.1.222, 2.3.1.8). Catalysed by phosphate acetyltransferase: eutD (CQ02_10895); phosphate propanoyltransferase: CQ02_05965.
* 2-Oxobutanoate <=> Propanoyl-CoA. 2-Oxobutanoate + CoA <=> Propanoyl-CoA + Formate (R06987, EC 2.3.1.54). Catalysed by formate C-acetyltransferase: CQ02_07225, CQ02_09940.
* Thiamin diphosphate + 2-Oxobutanoate => 2-(alpha-Hydroxypropyl)thiamine diphosphate. 2-Oxobutanoate + Thiamin diphosphate <=> 2-(alpha-Hydroxypropyl)thiamine diphosphate + CO2 (R10996, EC 1.2.4.4). Catalysed by 2-oxoisovalerate dehydrogenase E1 component subunit alpha: CQ02_07050; 2-oxoisovalerate dehydrogenase E1 component subunit beta: CQ02_07055.
* 2-(alpha-Hydroxypropyl)thiamine diphosphate + Enzyme N6-(lipoyl)lysine <=> Enzyme N6-(S-propyldihydrolipoyl)lysine + Thiamin diphosphate (R10997, EC 1.2.4.4). Catalysed by 2-oxoisovalerate dehydrogenase E1 component subunit alpha: CQ02_07050; 2-oxoisovalerate dehydrogenase E1 component subunit beta: CQ02_07055.
* Enzyme N6-(S-propyldihydrolipoyl)lysine => Enzyme N6-(dihydrolipoyl)lysine + Propanoyl-CoA. Propanoyl-CoA + Enzyme N6-(dihydrolipoyl)lysine <=> CoA + Enzyme N6-(S-propyldihydrolipoyl)lysine (R10998, EC 2.3.1.168). Catalysed by 2-oxoisovalerate dehydrogenase E2 component (dihydrolipoyl transacylase): CQ02_07060.
* Enzyme N6-(dihydrolipoyl)lysine => Enzyme N6-(lipoyl)lysine. Enzyme N6-(dihydrolipoyl)lysine + NAD+ <=> Enzyme N6-(lipoyl)lysine + NADH + H+ (R07618, EC 1.8.1.4). Catalysed by dihydrolipoyl dehydrogenase: CQ02_07045.
* Propanoate <=> Propanoyl-CoA. Acetyl-CoA + Propanoate <=> Acetate + Propanoyl-CoA (R00928, EC 2.8.3.1). Catalysed by propionate CoA-transferase: CQ02_11275.
* Propanoate <=> Propanoyl phosphate. ATP + Propanoate <=> ADP + Propanoyl phosphate (R01353, EC 2.7.2.1). Catalysed by acetate kinase: CQ02_06005, CQ02_08105.
* Propenoyl-CoA => Propanoyl-CoA. Propanoyl-CoA + NADP+ <=> Propenoyl-CoA + NADPH + H+ (R00919, EC 1.3.1.-). Catalysed by acrylyl-CoA reductase (NADPH): CQ02_04045.
* Acetyl-CoA => Malonyl-CoA. ATP + Acetyl-CoA + HCO3- <=> ADP + Orthophosphate + Malonyl-CoA (R00742, EC 6.4.1.2). Catalysed by acetyl-CoA carboxylase, biotin carboxylase subunit: CQ02_06975; acetyl-CoA carboxylase carboxyl transferase subunit alpha: CQ02_08060; acetyl-CoA carboxylase carboxyl transferase subunit beta: CQ02_08065; acetyl-CoA carboxylase biotin carboxyl carrier protein: CQ02_06970.
* (S)-Methylmalonate semialdehyde => Propanoyl-CoA. (S)-Methylmalonate semialdehyde + CoA + NAD+ <=> Propanoyl-CoA + CO2 + NADH + H+ (R00935, EC 1.2.1.27). Catalysed by malonate-semialdehyde dehydrogenase (acetylating) / methylmalonate-semialdehyde dehydrogenase: CQ02_02055.
* 2-Hydroxybutanoic acid <=> 2-Oxobutanoate. 2-Hydroxybutanoic acid + NAD+ <=> 2-Oxobutanoate + NADH + H+ (R01000, EC 1.1.1.27). Catalysed by L-lactate dehydrogenase: CQ02_01125, ldh (CQ02_07865), CQ02_08550.
* Glycerone phosphate => Methylglyoxal. Glycerone phosphate <=> Methylglyoxal + Orthophosphate (R01016, EC 4.2.3.3). Catalysed by methylglyoxal synthase: CQ02_09885.
* Methylglyoxal => Hydroxyacetone. Methylglyoxal + NADPH + H+ <=> Hydroxyacetone + NADP+ (R02528, EC 1.1.1.-). Catalysed by NADP-dependent alcohol dehydrogenase: CQ02_03000.
* (S)-Lactaldehyde <=> Methylglyoxal. (S)-Lactaldehyde + NADP+ <=> Methylglyoxal + NADPH + H+ (R02260, EC 1.1.1.283). Catalysed by methylglyoxal/glyoxal reductase: CQ02_04305.
* Propane-1,2-diol => Propanal. Propane-1,2-diol <=> Propanal + H2O (R02376, EC 4.2.1.28). Catalysed by propanediol dehydratase large subunit: pduC (CQ02_05930); propanediol dehydratase medium subunit: pduD (CQ02_05935); propanediol dehydratase small subunit: pduE (CQ02_05940).
* Propanal => Propane-1-ol. Propane-1-ol + NAD+ <=> Propanal + NADH + H+ (R02377, EC 1.1.1.202). Catalysed by 1-propanol dehydrogenase: CQ02_05995.
* Propanal => Propanoyl-CoA. Propanal + NAD+ + CoA <=> Propanoyl-CoA + NADH + H+ (R09097, EC 1.2.1.87). Catalysed by propionaldehyde dehydrogenase: CQ02_05990.
* (S)-Lactate <=> Lactoyl-CoA. Lactoyl-CoA + Propanoate <=> (S)-Lactate + Propanoyl-CoA (R01449, EC 2.8.3.1). Catalysed by propionate CoA-transferase: CQ02_11275.

The pathway described above: Propanoate metabolism - Listeria monocytogenes NE dc2014
KEGG pathway lmok00640
Class: Metabolism > Carbohydrate metabolism
